Path2Models BMID000000140839: Glycolysis / Gluconeogenesis
Organism: Shewanella piezotolerans (strain WP3 / JCM 13877)
40 reactions and 68 genes.
The model assigns no subsystems; reactions are grouped by the KEGG pathway of their KEGG reaction, so a group may be only a fragment of its pathway. Arrows are two-way because the pipeline did not curate directions.

1. D-fructose-1,6-bisphosphate D-glyceraldehyde-3-phosphate-lyase (glycerone-phosphate-forming) (MNXR2184_i), EC 4.1.2.13
   D-fructofuranose 1,6-bisphosphate(4-) <-> D-glyceraldehyde 3-phosphate + glycerone phosphate  (intracellular)
   Genes: swp_4241 or MetaCyc_GH6V_85_MONOMER or MetaCyc_GH6V_4117_MONOMER

2. D-glyceraldehyde-3-phosphate:NAD+ oxidoreductase (phosphorylating) (MNXR2549_i), EC 1.2.1.12, 1.2.1.13, 1.2.1.59
   H(+) + NADH(2-) + 3-phosphonato-D-glyceroyl phosphate(4-) <-> D-glyceraldehyde 3-phosphate + NAD(+) + phosphate  (intracellular)
   Genes: swp_0526 or swp_2533 or swp_2537 or swp_4243 or MetaCyc_GH6V_513_MONOMER or MetaCyc_GH6V_2484_MONOMER or MetaCyc_GH6V_2487_MONOMER or MetaCyc_GH6V_4119_MONOMER

3. D-glyceraldehyde-3-phosphate aldose-ketose-isomerase (MNXR5115_i), EC 5.3.1.1
   glycerone phosphate <-> D-glyceraldehyde 3-phosphate  (intracellular)
   Genes: swp_1214 or MetaCyc_GH6V_1169_MONOMER

4. D-glyceraldehyde-3-phosphate:NADP+ oxidoreductase (phosphorylating) (MNXR2550_i), EC 1.2.1.13, 1.2.1.59
   H(+) + 3-phosphonato-D-glyceroyl phosphate(4-) + NADPH <-> NADP(+) + D-glyceraldehyde 3-phosphate + phosphate  (intracellular)
   Genes: swp_0526 or swp_2533 or swp_2537 or swp_4243 or MetaCyc_GH6V_1200_MONOMER or MetaCyc_GH6V_1203_MONOMER or MetaCyc_GH6V_2486_MONOMER

5. D-glyceraldehyde 3-phosphate:NADP+ oxidoreductase (MNXR6972_i), EC 1.2.1.9
   H2O + NADP(+) + D-glyceraldehyde 3-phosphate <-> 2 H(+) + 3-phospho-D-glycerate + NADPH  (intracellular)
   Genes: MetaCyc_GH6V_1200_MONOMER or MetaCyc_GH6V_1203_MONOMER or MetaCyc_GH6V_2486_MONOMER

6. 2-Phospho-D-glycerate 2,3-phosphomutase (MNXR4195_i), EC 5.4.2.1, 5.4.2.4
   3-phospho-D-glycerate <-> 2-phospho-D-glycerate  (intracellular)
   Genes: swp_0077 or swp_0993 or MetaCyc_GH6V_957_MONOMER or MetaCyc_GH6V_79_MONOMER

7. 2-phospho-D-glycerate hydro-lyase (phosphoenolpyruvate-forming) (MNXR1898_i), EC 4.2.1.11
   H2O + phosphoenolpyruvate <-> 2-phospho-D-glycerate  (intracellular)
   Genes: swp_1356 or MetaCyc_GH6V_1305_MONOMER

8. ATP:3-phospho-D-glycerate 1-phosphotransferase (MNXR4189_i), EC 2.7.2.3
   3-phosphonato-D-glyceroyl phosphate(4-) + ADP <-> 3-phospho-D-glycerate + ATP  (intracellular)
   Genes: swp_4242 or MetaCyc_GH6V_4118_MONOMER

9. D-glyceraldehyde-3-phosphate:ferredoxin oxidoreductase (MNXR8399_i), EC 1.2.7.5, 1.2.7.6
   2 H(+) + 3-phospho-D-glycerate + 2 reduced ferredoxin <-> 2 oxidized ferredoxin + H2O + D-glyceraldehyde 3-phosphate  (intracellular)

10. pyruvate:ferredoxin 2-oxidoreductase (CoA-acetylating) (MNXR56605_i), EC 1.2.7.-, 1.2.7.1
   H(+) + CO(2) + reduced ferredoxin + acetyl-CoA(4-) <-> CoA + oxidized ferredoxin + pyruvate  (intracellular)
   Genes: swp_1952 or swp_4749 or swp_4751 or swp_4752

11. pyruvate:thiamin diphosphate acetaldehydetransferase (decarboxylating) (MNXR59103_i), EC 1.2.4.1, 2.2.1.6, 4.1.1.1
   H(+) + H(+) + pyruvate + Thiamine diphosphate <-> CO(2) + 2-Hydroxyethyl-ThPP  (intracellular)
   Genes: swp_4752 or swp_0359 or swp_0360 or swp_2842 or swp_2843 or swp_4749 or swp_4751 or MetaCyc_GH6V_584_MONOMER or MetaCyc_GH6V_2553_MONOMER or MetaCyc_GH6V_4604_MONOMER

12. R03270 (MNXR59470_i), EC 1.2.4.1
   H(+) + [Dihydrolipoyllysine-residue acetyltransferase] S-acetyldihydrolipoyllysine + Thiamine diphosphate <-> 2-Hydroxyethyl-ThPP + Enzyme N6-(lipoyl)lysine  (intracellular)
   Genes: swp_4752 or swp_4749 or swp_4751

13. enzyme N6-(dihydrolipoyl)lysine:NAD+ oxidoreductase (MNXR60456_i), EC 1.8.1.4
   H(+) + NADH(2-) + Enzyme N6-(lipoyl)lysine <-> dihydrolipoylprotein + NAD(+)  (intracellular)
   Genes: swp_4749 or swp_2948 or swp_2949 or swp_2604 or swp_2605 or swp_2606 or swp_4751 or swp_4752

14. acetyl-CoA:enzyme N6-(dihydrolipoyl)lysine S-acetyltransferase (MNXR15075_i), EC 2.3.1.12
   dihydrolipoylprotein + acetyl-CoA(4-) <-> CoA + [Dihydrolipoyllysine-residue acetyltransferase] S-acetyldihydrolipoyllysine  (intracellular)
   Genes: swp_4751 or swp_4749 or swp_4752

15. Acetaldehyde:NAD+ oxidoreductase (MNXR657_i), EC 1.17.1.4, 1.2.1.18, 1.2.1.19, 1.2.1.21, 1.2.1.22, 1.2.1.24, 1.2.1.28, 1.2.1.3, 1.2.1.31, 1.2.1.32, 1.2.1.36, 1.2.1.39, 1.2.1.41, 1.2.1.46, 1.2.1.47, 1.2.1.48, 1.2.1.5, 1.2.1.69, 1.2.1.8, 1.5.1.12
   H2O + acetaldehyde + NAD(+) <-> 2 H(+) + NADH(2-) + acetate  (intracellular)
   Genes: swp_0216 or MetaCyc_GH6V_414_MONOMER or MetaCyc_GH6V_2385_MONOMER

16. Acetate:CoA ligase (AMP-forming) (MNXR453_i), EC 6.2.1.1
   diphosphate(3-) + AMP + acetyl-CoA(4-) <-> CoA + acetate + ATP  (intracellular)
   Genes: swp_1842

17. Acetaldehyde:NADP+ oxidoreductase (MNXR658_i), EC 1.2.1.3, 1.2.1.4, 1.2.1.5
   H2O + NADP(+) + acetaldehyde <-> 2 H(+) + acetate + NADPH  (intracellular)
   Genes: swp_0216

18. Acetate:CoA ligase (ADP-forming) (MNXR9724_i), EC 6.2.1.13
   CoA + acetate + ATP <-> acetyl-CoA(4-) + ADP + phosphate  (intracellular)
   Genes: swp_1842

19. ethanol:NAD+ oxidoreductase (MNXR648_i), EC 1.1.1.1, 1.1.1.6, 1.1.1.71, 1.1.1.78
   H(+) + NADH(2-) + acetaldehyde <-> ethanol + NAD(+)  (intracellular)
   Genes: swp_1311 or swp_2093 or swp_2623

20. Ethanol:NADP+ oxidoreductase (MNXR649_i), EC 1.1.1.1, 1.1.1.184, 1.1.1.191, 1.1.1.2, 1.1.1.21, 1.1.1.215, 1.1.1.263, 1.1.1.265, 1.1.1.283, 1.1.1.71, 1.1.1.72, 1.1.1.79, 1.1.1.91
   H(+) + NADPH + acetaldehyde <-> ethanol + NADP(+)  (intracellular)
   Genes: swp_1311 or swp_2093 or swp_2623 or MetaCyc_GH6V_255_MONOMER

21. ethanol:cytochrome c oxidoreductase (MNXR59803_i), EC 1.1.2.8
   2 H(+) + 2 ferrocytochrome c + acetaldehyde <-> 2 ferricytochrome c + ethanol  (intracellular)
   Genes: swp_1311 or swp_2093 or swp_2623

22. ethanol:cytochrome c oxidoreductase (MNXR61040_i), EC 1.1.2.7
   2 H(+) + 2 a reduced cytochrome cL + acetaldehyde <-> ethanol + 2 Cytochrome cL  (intracellular)
   Genes: swp_1311 or swp_2093 or swp_2623

23. (S)-Lactate:NAD+ oxidoreductase (MNXR3215_i), EC 1.1.1.27
   H(+) + NADH(2-) + pyruvate <-> (S)-lactate + NAD(+)  (intracellular)
   Genes: MetaCyc_GH6V_3983_MONOMER

24. ATP:oxaloacetate carboxy-lyase (transphosphorylating;phosphoenolpyruvate-forming) (MNXR4383_i), EC 4.1.1.49
   CO(2) + ADP + phosphoenolpyruvate <-> ATP + oxaloacetate  (intracellular)
   Genes: swp_0182 or swp_2053 or MetaCyc_GH6V_181_MONOMER

25. GTP:oxaloacetate carboxy-lyase (adding GTP;phosphoenolpyruvate-forming) (MNXR55831_i), EC 4.1.1.32
   H(+) + oxaloacetate + GTP <-> CO(2) + GDP(2-) + phosphoenolpyruvate  (intracellular)
   Genes: swp_0182 or swp_2053

26. ITP:oxaloacetate carboxy-lyase (adding ITP; phosphoenolpyruvate-forming) (MNXR57656_i), EC 4.1.1.32, 4.1.1.49
   H(+) + CO(2) + phosphoenolpyruvate + IDP <-> ITP(3-) + oxaloacetate  (intracellular)
   Genes: swp_0182 or swp_2053

27. ATP:pyruvate 2-O-phosphotransferase (MNXR4545_i), EC 2.7.1.40
   pyruvate + ATP <-> H(+) + ADP + phosphoenolpyruvate  (intracellular)
   Genes: swp_2388 or swp_1704 or swp_1851 or MetaCyc_GH6V_2339_MONOMER

28. D-Fructose-1,6-bisphosphate 1-phosphohydrolase (MNXR39683_i), EC 3.1.3.11
   H2O + D-fructofuranose 1,6-bisphosphate(4-) <-> beta-D-fructofuranose 6-phosphate(2-) + phosphate  (intracellular)
   Genes: swp_4349 or MetaCyc_GH6V_4218_MONOMER

29. alpha-D-Glucose 6-phosphate ketol-isomerase (MNXR35757_i), EC 5.3.1.9
   beta-D-fructofuranose 6-phosphate(2-) <-> alpha-D-glucose 6-phosphate(2-)  (intracellular)
   Genes: swp_3742

30. Protein-N(pai)-phosphohistidine:sugar N(pai)-phosphotransferase (MNXR15133_i), EC 2.7.1.69
   2 H(+) + alpha-D-glucose 6-phosphate(2-) + Protein histidine <-> D-glucopyranose + Protein N(pi)-phospho-L-histidine  (intracellular)
   Genes: swp_2696

31. Protein-N(pai)-phosphohistidine:sugar N(pai)-phosphotransferase (MNXR15929_i), EC 2.7.1.69
   2 H(+) + arbutin 6-phosphate + Protein histidine <-> hydroquinone O-beta-D-glucopyranoside + Protein N(pi)-phospho-L-histidine  (intracellular)
   Genes: swp_2696

32. Protein-N(pai)-phosphohistidine:sugar N(pai)-phosphotransferase (MNXR59641_i), EC 2.7.1.69
   2 H(+) + salicin-6-phosphate + Protein histidine <-> salicin + Protein N(pi)-phospho-L-histidine  (intracellular)
   Genes: swp_2696

33. alpha-D-Glucose 1-phosphate 1,6-phosphomutase (MNXR34277_i), EC 5.4.2.10, 5.4.2.2, 5.4.2.5, 5.4.2.6, 5.4.2.8
   alpha-D-glucose 6-phosphate(2-) <-> alpha-D-glucose 1-phosphate(2-)  (intracellular)
   Genes: swp_2609 or MetaCyc_GH6V_2557_MONOMER or MetaCyc_GH6V_3218_MONOMER

34. alpha-D-Glucose 6-phosphate ketol-isomerase (MNXR6501_i), EC 5.1.3.15, 5.3.1.9
   alpha-D-glucose 6-phosphate(2-) <-> beta-D-glucose 6-phosphate(2-)  (intracellular)
   Genes: swp_3742 or swp_2983 or MetaCyc_GH6V_3641_MONOMER

35. D-glucose-6-phosphate aldose-ketose-isomerase (MNXR31472_i), EC 5.3.1.9
   beta-D-fructofuranose 6-phosphate(2-) <-> beta-D-glucose 6-phosphate(2-)  (intracellular)
   Genes: swp_3742 or MetaCyc_GH6V_3641_MONOMER

36. ATP:beta-D-glucose 6-phosphotransferase (MNXR5673_i), EC 2.7.1.1, 2.7.1.2
   H(+) + beta-D-glucose 6-phosphate(2-) + ADP <-> beta-D-glucose + ATP  (intracellular)

37. D-glucose 1-epimerase (MNXR6549_i), EC 5.1.3.3
   beta-D-glucose <-> alpha-D-glucose  (intracellular)
   Genes: swp_4528 or MetaCyc_GH6V_2919_MONOMER or MetaCyc_GH6V_4393_MONOMER

38. ATP:D-fructose-6-phosphate 1-phosphotransferase (MNXR39694_i), EC 2.7.1.11
   H(+) + D-fructofuranose 1,6-bisphosphate(4-) + ADP <-> ATP + beta-D-fructofuranose 6-phosphate(2-)  (intracellular)
   Genes: swp_4349

39. ADP:D-fructose-6-phosphate 1-phosphotransferase (MNXR39702_i), EC 2.7.1.146
   H(+) + AMP + D-fructofuranose 1,6-bisphosphate(4-) <-> ADP + beta-D-fructofuranose 6-phosphate(2-)  (intracellular)
   Genes: swp_4349

40. 3-phospho-D-glycerate 1,2-phosphomutase (MNXR1775_i), EC 5.4.2.1, 5.4.2.4
   H(+) + 2,3-bisphosphonato-D-glycerate(5-) <-> 3-phosphonato-D-glyceroyl phosphate(4-)  (intracellular)
   Genes: MetaCyc_GH6V_957_MONOMER